One subsystem of AGORA2 Streptococcus sanguinis SK353, a genome-scale metabolic model of Streptococcus sanguinis SK353, version 2.01: 196 reactions and 51 genes (part 2 of 2).

101. anteisoheptadecanoyl-UDP-glucosyltransferase (diglucosyl)
   Monoglucosyl-1,2 dianteisoheptadecanoylglycerol + UDPglucose <-> Diglucosyl-1,2 dianteisoheptadecanoylglycerol + H+ + UDP  (cytosol)
   MetaNetX MNXR80520

102. anteisoheptadecanoyl-Diacylglycerol kinase, EC 2.7.1.107
   1,2-Dianteisoheptadecanoyl-sn-glycerol + ATP -> ADP + H+ + 1,2-dianteisoheptadecanoyl-sn-glycerol 3-phosphate (14-methyl-hexadecanoyl, anteiso-C17)  (cytosol)
   Genes: DQM63_RS01570 [WP_000301974.1] or HMPREF9388_RS09595 or DQM63_RS07190 [WP_002895076.1] or WP_002897927.1
   MetaNetX MNXR28711

103. isotetradecanoyl-glycerol-3-phosphate O-acyltransferase, EC 2.3.1.15
   Glycerol 3-phosphate + H+ + fa1coa,Iso-C14:0 CoA Isotetradecanoyl-CoA -> 1-isotetradecanoyl-sn-glycerol 3-phosphate (12-methyl-tridecanoyl, iso-C14) + CoA  (cytosol)
   Genes: WP_002897506.1 or (HMPREF9388_RS02315 and HMPREF9388_RS07895)
   MetaNetX MNXR28664

104. isotetradecanoyl-1-acylglycerol-3-phosphate O-acyltransferase, EC 2.3.1.51
   1-isotetradecanoyl-sn-glycerol 3-phosphate (12-methyl-tridecanoyl, iso-C14) + fa1coa,Iso-C14:0 CoA Isotetradecanoyl-CoA -> CoA + H+ + 1,2-diisotetradecanoyl-sn-glycerol 3-phosphate (12-methyl-tridecanoyl, iso-C14)  (cytosol)
   Genes: HMPREF9388_RS05585 or WP_002897977.1
   MetaNetX MNXR28673

105. isotetradecanoyl-phosphatidate cytidylyltransferase, EC 2.7.7.41
   CTP + H+ + 1,2-diisotetradecanoyl-sn-glycerol 3-phosphate (12-methyl-tridecanoyl, iso-C14) -> CDP-1,2-diisotetradecanoylglycerol (12-methyl-tridecanoyl, iso-C14) + Diphosphate  (cytosol)
   Genes: WP_002899057.1 or HMPREF9388_RS01555
   MetaNetX MNXR80503

106. isotetradecanoyl-CDPdiacylglycerolsn-glycerol-3-phosphate 3-phosphatidyltransferase, EC 2.7.8.5
   CDP-1,2-diisotetradecanoylglycerol (12-methyl-tridecanoyl, iso-C14) + Glycerol 3-phosphate -> CMP + H+ + Phosphatidylglycerophosphate (12-methyltridecanoyl, iso-C14)  (cytosol)
   Genes: HMPREF9388_RS00225 or pgsA [WP_002899412.1]
   MetaNetX MNXR28718

107. isotetradecanoyl-Phosphatidylglycerophosphate phosphohydrolase, EC 3.1.3.27
   H2O + Phosphatidylglycerophosphate (12-methyltridecanoyl, iso-C14) -> Phosphatidylglycerol (12-methyltridecanoyl, iso-C14) + phosphate  (cytosol)
   Genes: HMPREF9388_RS05890
   MetaNetX MNXR28724

108. isotetradecanoyl-CDPdiacylglycerol-serine O-phosphatidyltransferase, EC 2.7.8.8
   CDP-1,2-diisotetradecanoylglycerol (12-methyl-tridecanoyl, iso-C14) + L-serine -> CMP + H+ + Phosphatidylserine (12-methyl-tridecanoyl, iso-C14)  (cytosol)
   Genes: HMPREF9388_RS06900
   MetaNetX MNXR28685

109. isotetradecanoyl-phosphatidylserine decarboxylase, EC 4.1.1.65
   H+ + Phosphatidylserine (12-methyl-tridecanoyl, iso-C14) -> CO2 + Phosphatidylethanolamine (12-methyl-tridecanoyl, iso-C14)  (cytosol)
   Genes: WP_002897708.1 or HMPREF9388_RS06905
   MetaNetX MNXR28691

110. isopentadecanoyl-glycerol-3-phosphate O-acyltransferase, EC 2.3.1.15
   Glycerol 3-phosphate + H+ + fa3coa,Iso-C15:0 CoA Isopentadecanoyl-CoA -> 1-isopentadecanoyl-sn-glycerol 3-phosphate (13-methyl-tetradecanoyl, iso-C15) + CoA  (cytosol)
   Genes: WP_002897506.1 or (HMPREF9388_RS02315 and HMPREF9388_RS07895)
   MetaNetX MNXR28665

111. isopentadecanoyl-1-acylglycerol-3-phosphate O-acyltransferase, EC 2.3.1.51
   1-isopentadecanoyl-sn-glycerol 3-phosphate (13-methyl-tetradecanoyl, iso-C15) + fa3coa,Iso-C15:0 CoA Isopentadecanoyl-CoA -> CoA + H+ + 1,2-diisopentadecanoyl-sn-glycerol 3-phosphate (13-methyl-tetradecanoyl, iso-C15)  (cytosol)
   Genes: HMPREF9388_RS05585 or WP_002897977.1
   MetaNetX MNXR28674

112. isopentadecanoyl-phosphatidate cytidylyltransferase, EC 2.7.7.41
   CTP + H+ + 1,2-diisopentadecanoyl-sn-glycerol 3-phosphate (13-methyl-tetradecanoyl, iso-C15) -> CDP-1,2-diisopentadecanoylglycerol (13-methyl-tetradecanoyl, iso-C15) + Diphosphate  (cytosol)
   Genes: HMPREF9388_RS01555 or WP_002899057.1
   MetaNetX MNXR80504

113. isopentadecanoyl-CDPdiacylglycerolsn-glycerol-3-phosphate 3-phosphatidyltransferase, EC 2.7.8.5
   CDP-1,2-diisopentadecanoylglycerol (13-methyl-tetradecanoyl, iso-C15) + Glycerol 3-phosphate -> CMP + H+ + Phosphatidylglycerophosphate (13-methyltetradecanoyl, iso-C15)  (cytosol)
   Genes: pgsA [WP_002899412.1] or HMPREF9388_RS00225
   MetaNetX MNXR28719

114. isopentadecanoyl-Phosphatidylglycerophosphate phosphohydrolase, EC 3.1.3.27
   H2O + Phosphatidylglycerophosphate (13-methyltetradecanoyl, iso-C15) -> Phosphatidylglycerol (13-methyltetradecanoyl, iso-C15) + phosphate  (cytosol)
   Genes: HMPREF9388_RS05890
   MetaNetX MNXR28725

115. isopentadecanoyl-CDPdiacylglycerol-serine O-phosphatidyltransferase, EC 2.7.8.8
   CDP-1,2-diisopentadecanoylglycerol (13-methyl-tetradecanoyl, iso-C15) + L-serine -> CMP + H+ + Phosphatidylserine (13-methyl-tetradecanoyl, iso-C15)  (cytosol)
   Genes: HMPREF9388_RS06900
   MetaNetX MNXR28686

116. isopentadecanoyl-phosphatidylserine decarboxylase, EC 4.1.1.65
   H+ + Phosphatidylserine (13-methyl-tetradecanoyl, iso-C15) -> CO2 + Phosphatidylethanolamine (13-methyl-tetradecanoyl, iso-C15)  (cytosol)
   Genes: WP_002897708.1 or HMPREF9388_RS06905
   MetaNetX MNXR28692

117. isohexadecanoyl-glycerol-3-phosphate O-acyltransferase, EC 2.3.1.15
   Glycerol 3-phosphate + H+ + fa6coa,Iso-C16:0 CoA Isohexadecanoyl-CoA -> 1-isohexadecanoyl-sn-glycerol 3-phosphate (14-methyl-pentadecanoyl, iso-C16) + CoA  (cytosol)
   Genes: WP_002897506.1 or (HMPREF9388_RS02315 and HMPREF9388_RS07895)
   MetaNetX MNXR28667

118. isohexadecanoyl-1-acylglycerol-3-phosphate O-acyltransferase, EC 2.3.1.51
   1-isohexadecanoyl-sn-glycerol 3-phosphate (14-methyl-pentadecanoyl, iso-C16) + fa6coa,Iso-C16:0 CoA Isohexadecanoyl-CoA -> CoA + H+ + 1,2-diisohexadecanoyl-sn-glycerol 3-phosphate (14-methyl-pentadecanoyl, iso-C16)  (cytosol)
   Genes: HMPREF9388_RS05585 or WP_002897977.1
   MetaNetX MNXR28676

119. isohexadecanoyl-phosphatidate cytidylyltransferase, EC 2.7.7.41
   CTP + H+ + 1,2-diisohexadecanoyl-sn-glycerol 3-phosphate (14-methyl-pentadecanoyl, iso-C16) -> CDP-1,2-diisohexadecanoylglycerol (14-methyl-pentadecanoyl, iso-C16) + Diphosphate  (cytosol)
   Genes: HMPREF9388_RS01555 or WP_002899057.1
   MetaNetX MNXR80506

120. isohexadecanoyl-CDPdiacylglycerolsn-glycerol-3-phosphate 3-phosphatidyltransferase, EC 2.7.8.5
   CDP-1,2-diisohexadecanoylglycerol (14-methyl-pentadecanoyl, iso-C16) + Glycerol 3-phosphate -> CMP + H+ + Phosphatidylglycerophosphate (14-methylpentadecanoyl, iso-C16)  (cytosol)
   Genes: pgsA [WP_002899412.1] or HMPREF9388_RS00225
   MetaNetX MNXR28721

121. isohexadecanoyl-Phosphatidylglycerophosphate phosphohydrolase, EC 3.1.3.27
   H2O + Phosphatidylglycerophosphate (14-methylpentadecanoyl, iso-C16) -> Phosphatidylglycerol (14-methylpentadecanoyl, iso-C16) + phosphate  (cytosol)
   Genes: HMPREF9388_RS05890
   MetaNetX MNXR28727

122. isohexadecanoyl-CDPdiacylglycerol-serine O-phosphatidyltransferase, EC 2.7.8.8
   CDP-1,2-diisohexadecanoylglycerol (14-methyl-pentadecanoyl, iso-C16) + L-serine -> CMP + H+ + Phosphatidylserine (14-methyl-pentadecanoyl, iso-C16)  (cytosol)
   Genes: HMPREF9388_RS06900
   MetaNetX MNXR28688

123. isohexadecanoyl-phosphatidylserine decarboxylase, EC 4.1.1.65
   H+ + Phosphatidylserine (14-methyl-pentadecanoyl, iso-C16) -> CO2 + Phosphatidylethanolamine (14-methyl-pentadecanoyl, iso-C16)  (cytosol)
   Genes: WP_002897708.1 or HMPREF9388_RS06905
   MetaNetX MNXR28694

124. isoheptadecanoyl-glycerol-3-phosphate O-acyltransferase, EC 2.3.1.15
   Glycerol 3-phosphate + fa11coa, Iso-C17:0 CoA Isoheptadecanoyl-CoA -> 1-isoheptadecanoyl-sn-glycerol 3-phosphate (15-methyl-hexadecanoyl, iso-C17) + CoA  (cytosol)
   Genes: WP_002897506.1 or (HMPREF9388_RS02315 and HMPREF9388_RS07895)
   MetaNetX MNXR28662

125. isoheptadecanoyl-1-acylglycerol-3-phosphate O-acyltransferase, EC 2.3.1.51
   1-isoheptadecanoyl-sn-glycerol 3-phosphate (15-methyl-hexadecanoyl, iso-C17) + fa11coa, Iso-C17:0 CoA Isoheptadecanoyl-CoA -> CoA + 1,2-diisoheptadecanoyl-sn-glycerol 3-phosphate (15-methyl-hexadecanoyl, iso-C17)  (cytosol)
   Genes: HMPREF9388_RS05585 or WP_002897977.1
   MetaNetX MNXR28672

126. isoheptadecanoyl-phosphatidate cytidylyltransferase, EC 2.7.7.41
   CTP + H+ + 1,2-diisoheptadecanoyl-sn-glycerol 3-phosphate (15-methyl-hexadecanoyl, iso-C17) -> CDP-1,2-diisoheptadecanoylglycerol (15-methyl-hexadecanoyl, iso-C17) + Diphosphate  (cytosol)
   Genes: HMPREF9388_RS01555 or WP_002899057.1
   MetaNetX MNXR80501

127. isoheptadecanoyl-CDPdiacylglycerolsn-glycerol-3-phosphate 3-phosphatidyltransferase, EC 2.7.8.5
   CDP-1,2-diisoheptadecanoylglycerol (15-methyl-hexadecanoyl, iso-C17) + Glycerol 3-phosphate -> CMP + H+ + Phosphatidylglycerophosphate (15-methyl-hexadecanoyl, iso-C17)  (cytosol)
   Genes: HMPREF9388_RS00225 or pgsA [WP_002899412.1]
   MetaNetX MNXR28716

128. isoheptadecanoyl-Phosphatidylglycerophosphate phosphohydrolase, EC 3.1.3.27
   H2O + Phosphatidylglycerophosphate (15-methyl-hexadecanoyl, iso-C17) -> Phosphatidylglycerol (15-methyl-hexadecanoyl, iso-C17) + phosphate  (cytosol)
   Genes: HMPREF9388_RS05890
   MetaNetX MNXR28722

129. isoheptadecanoyl-CDPdiacylglycerol-serine O-phosphatidyltransferase, EC 2.7.8.8
   CDP-1,2-diisoheptadecanoylglycerol (15-methyl-hexadecanoyl, iso-C17) + L-serine -> CMP + H+ + Phosphatidylserine (15-methyl-hexadecanoyl, iso-C17)  (cytosol)
   Genes: HMPREF9388_RS06900
   MetaNetX MNXR28683

130. isoheptadecanoyl-phosphatidylserine decarboxylase, EC 4.1.1.65
   H+ + Phosphatidylserine (15-methyl-hexadecanoyl, iso-C17) -> CO2 + Phosphatidylethanolamine (15-methyl-hexadecanoyl, iso-C17)  (cytosol)
   Genes: HMPREF9388_RS06905 or WP_002897708.1
   MetaNetX MNXR28689

131. isoheptadecanoyl-phosphatidic acid phosphatase, EC 3.1.3.4
   H2O + 1,2-diisoheptadecanoyl-sn-glycerol 3-phosphate (15-methyl-hexadecanoyl, iso-C17) -> 1,2-Diisoheptadecanoyl-sn-glycerol + phosphate  (cytosol)
   MetaNetX MNXR28695

132. isoheptadecanoyl-Diacylglycerol kinase, EC 2.7.1.107
   1,2-Diisoheptadecanoyl-sn-glycerol + ATP -> ADP + H+ + 1,2-diisoheptadecanoyl-sn-glycerol 3-phosphate (15-methyl-hexadecanoyl, iso-C17)  (cytosol)
   Genes: DQM63_RS01570 [WP_000301974.1] or DQM63_RS07190 [WP_002895076.1] or HMPREF9388_RS09595 or WP_002897927.1
   MetaNetX MNXR28710

133. glycerol-3-phosphate cytidylyltransferase, EC 2.7.7.39
   CTP + Glycerol 3-phosphate + H+ -> CDPglycerol + Diphosphate  (cytosol)
   MetaNetX MNXR99874

134. Glycerol-3-Phosphate Dehydrogenase (NAD), EC 1.1.1.94
   Glycerol 3-phosphate + NAD+ <-> Dihydroxyacetone phosphate + H+ + NADH  (cytosol)
   Genes: HMPREF9388_RS01140 or HMPREF9388_RS01140
   MetaNetX MNXR2438

135. Alkaline Phosphatase, EC 3.1.3.1
   Dihydroxyacetone phosphate + H2O -> glycerone + phosphate  (cytosol)
   Genes: DQM63_RS07175 [WP_002897278.1] or WP_032914191.1
   MetaNetX MNXR662

136. Acyl-CoA:glycerone-phosphate O-acyltransferase
   Acyl coenzyme A + Dihydroxyacetone phosphate <-> 1-acylglycerone 3-phosphate(2-) + CoA + H+  (cytosol)
   Genes: WP_002897342.1 or HMPREF9388_RS08695

137. glycerol-3-phosphate dehydrogenase (NADP), EC 1.1.1.94
   Glycerol 3-phosphate + NADP+ -> Dihydroxyacetone phosphate + H+ + NADPH  (cytosol)
   Genes: HMPREF9388_RS01140 or HMPREF9388_RS01140
   Rhea 11099; KEGG R00844; MetaNetX MNXR99877

138. glycerol 3 phosphate oxidase, EC 1.1.3.21
   Glycerol 3-phosphate + O2 -> Dihydroxyacetone phosphate + Hydrogen peroxide  (cytosol)
   Genes: HMPREF9388_RS10475 or WP_002896983.1
   MetaNetX MNXR14674

139. Phosphatidylserine syntase (n-C14:0), EC 2.7.8.8
   CDP-1,2-ditetradecanoylglycerol + L-serine -> CMP + H+ + phosphatidylserine (ditetradecanoyl, n-C14:0)  (cytosol)
   Genes: HMPREF9388_RS06900
   MetaNetX MNXR69813

140. Phosphatidylserine decarboxylase (n-C14:0), EC 4.1.1.65
   H+ + phosphatidylserine (ditetradecanoyl, n-C14:0) -> CO2 + phosphatidylethanolamine (ditetradecanoyl, n-C14:0)  (cytosol)
   Genes: HMPREF9388_RS06905 or WP_002897708.1
   MetaNetX MNXR69802

141. apolipoprotein N acyl transferase, EC 2.3.1.-
   Acetyl-CoA + H2O + 2,3,4,5-Tetrahydrodipicolinate <-> N Acetyl L 2 amino 6 oxopimelate + CoA  (cytosol)
   Genes: 888815.3.1766.peg
   MetaNetX MNXR7835

142. diacylglycerol kinase (n-C12:0), EC 2.7.1.107
   1,2-Diacyl-sn-glycerol (didodecanoyl, n-C12:0) + ATP -> ADP + H+ + 1,2-didodecanoyl-sn-glycerol 3-phosphate  (cytosol)
   Genes: DQM63_RS01570 [WP_000301974.1] or DQM63_RS07190 [WP_002895076.1] or HMPREF9388_RS09595 or WP_002897927.1
   MetaNetX MNXR94179

143. diacylglycerol kinase (n-C14:0), EC 2.7.1.107
   1,2-Diacyl-sn-glycerol (ditetradecanoyl, n-C14:0) + ATP -> ADP + H+ + 1,2-ditetradecanoyl-sn-glycerol 3-phosphate  (cytosol)
   Genes: DQM63_RS01570 [WP_000301974.1] or DQM63_RS07190 [WP_002895076.1] or HMPREF9388_RS09595 or WP_002897927.1
   MetaNetX MNXR94180

144. diacylglycerol kinase (n-C14:1), EC 2.7.1.107
   1,2-Diacyl-sn-glycerol (ditetradec-7-enoyl, n-C14:1) + ATP -> ADP + H+ + 1,2-ditetradec-7-enoyl-sn-glycerol 3-phosphate  (cytosol)
   Genes: DQM63_RS07190 [WP_002895076.1] or HMPREF9388_RS09595 or WP_002897927.1 or DQM63_RS01570 [WP_000301974.1]
   MetaNetX MNXR94181

145. diacylglycerol kinase (n-C16:0), EC 2.7.1.107
   1,2-Diacyl-sn-glycerol (dihexadecanoyl, n-C16:0) + ATP -> ADP + H+ + 1,2-dihexadecanoyl-sn-glycerol 3-phosphate  (cytosol)
   Genes: DQM63_RS01570 [WP_000301974.1] or WP_002897927.1 or DQM63_RS07190 [WP_002895076.1] or HMPREF9388_RS09595
   MetaNetX MNXR82117

146. diacylglycerol kinase (n-C16:1), EC 2.7.1.107
   1,2-Diacyl-sn-glycerol (dihexadec-9-enoyl, n-C16:1) + ATP -> ADP + H+ + 1,2-dihexadec-9-enoyl-sn-glycerol 3-phosphate  (cytosol)
   Genes: WP_002897927.1 or HMPREF9388_RS09595 or DQM63_RS07190 [WP_002895076.1] or DQM63_RS01570 [WP_000301974.1]
   MetaNetX MNXR94182

147. diacylglycerol kinase (n-C18:1), EC 2.7.1.107
   1,2-Diacyl-sn-glycerol (dioctadec-11-enoyl, n-C18:1) + ATP -> ADP + H+ + 1,2-dioctadec-11-enoyl-sn-glycerol 3-phosphate  (cytosol)
   Genes: DQM63_RS07190 [WP_002895076.1] or HMPREF9388_RS09595 or WP_002897927.1 or DQM63_RS01570 [WP_000301974.1]
   MetaNetX MNXR94184

148. Ethanolamine-Phosphate Cytidylyltransferase, EC 2.7.7.14
   (2-Aminoethyl)phosphonate + CTP + H+ -> CMP-2-aminoethylphosphonate + Diphosphate  (cytosol)
   Genes: HMPREF9388_RS04975

149. Glycerophosphodiester Phosphodiesterase (Glycerophosphocholine), EC 3.1.4.2, 3.1.4.46
   sn-Glycero-3-phosphocholine + H2O -> Choline + Glycerol 3-phosphate + H+  (cytosol)
   Genes: HMPREF9388_RS03760 or WP_002898414.1
   Rhea 16064; KEGG R01030; MetaNetX MNXR100410

150. Choline dehydrogenase (NADP)
   Choline + NADP+ <-> betaine aldehyde + H+ + NADPH  (cytosol)
   Genes: HMPREF9388_RS10875 or WP_002898647.1 or HMPREF9388_RS04630 or WP_002896393.1 or HMPREF9388_RS02525 or HMPREF9388_RS06535

151. Choline Kinase, EC 2.7.1.32
   ATP + Choline -> ADP + choline phosphate(1-) + H+  (cytosol)
   Genes: WP_002898397.1 or HMPREF9388_RS03800
   Rhea 12840; KEGG R01021; MetaNetX MNXR96702

152. anteisopentadecanoyl-Diacylglycerol kinase, EC 2.7.1.107
   1,2-Dianteisopentadecanoyl-sn-glycerol + ATP -> ADP + H+ + 1,2-dianteisopentadecanoyl-sn-glycerol 3-phosphate (12-methyl-tetradecanoyl, anteiso-C15)  (cytosol)
   Genes: DQM63_RS01570 [WP_000301974.1] or HMPREF9388_RS09595 or DQM63_RS07190 [WP_002895076.1] or WP_002897927.1
   MetaNetX MNXR28714

153. isohexadecanoyl-Diacylglycerol kinase, EC 2.7.1.107
   1,2-Diisohexadecanoyl-sn-glycerol + ATP -> ADP + H+ + 1,2-diisohexadecanoyl-sn-glycerol 3-phosphate (14-methyl-pentadecanoyl, iso-C16)  (cytosol)
   Genes: WP_002897927.1 or DQM63_RS07190 [WP_002895076.1] or HMPREF9388_RS09595 or DQM63_RS01570 [WP_000301974.1]
   MetaNetX MNXR28715

154. isopentadecanoyl-Diacylglycerol kinase, EC 2.7.1.107
   1,2-Diisopentadecanoyl-sn-glycerol + ATP -> ADP + H+ + 1,2-diisopentadecanoyl-sn-glycerol 3-phosphate (13-methyl-tetradecanoyl, iso-C15)  (cytosol)
   Genes: HMPREF9388_RS09595 or DQM63_RS07190 [WP_002895076.1] or WP_002897927.1 or DQM63_RS01570 [WP_000301974.1]
   MetaNetX MNXR28713

155. isotetradecanoyl-Diacylglycerol kinase, EC 2.7.1.107
   1,2-Diisotetradecanoyl-sn-glycerol + ATP -> ADP + H+ + 1,2-diisotetradecanoyl-sn-glycerol 3-phosphate (12-methyl-tridecanoyl, iso-C14)  (cytosol)
   Genes: WP_002897927.1 or HMPREF9388_RS09595 or DQM63_RS07190 [WP_002895076.1] or DQM63_RS01570 [WP_000301974.1]
   MetaNetX MNXR28712

156. Lysolecithin 2,3-acylmutase
   2-Acyl-Sn-Glycero-3-Phosphocholine <-> lysophosphatidylcholine  (cytosol)
   Genes: WP_002895974.1 or HMPREF9388_RS06020

157. Lysophospholipase L1 (2-acylglycerophosphoethanolamine, n-C12:0), EC 3.1.1.5
   1-Acyl-sn-glycero-3-phosphoethanolamine (n-C12:0) + H2O -> laurate + sn-Glycero-3-phosphoethanolamine + H+  (cytosol)
   Genes: HMPREF9388_RS01645
   MetaNetX MNXR94194

158. Glycerophosphodiester phosphodiesterase (Glycerophosphoethanolamine), EC 3.1.4.46
   sn-Glycero-3-phosphoethanolamine + H2O -> Ethanolamine + Glycerol 3-phosphate + H+  (cytosol)
   Genes: WP_002898414.1 or HMPREF9388_RS03760
   MetaNetX MNXR2803

159. Lysophospholipase L1 (2-acylglycerophosphoethanolamine, n-C14:0), EC 3.1.1.5
   1-Acyl-sn-glycero-3-phosphoethanolamine (n-C14:0) + H2O -> sn-Glycero-3-phosphoethanolamine + H+ + tetradecanoate (n-C14:0)  (cytosol)
   Genes: HMPREF9388_RS01645
   MetaNetX MNXR3277

160. Lysophospholipase L1 (2-acylglycerophosphoethanolamine, n-C14:1), EC 3.1.1.5
   1-Acyl-sn-glycero-3-phosphoethanolamine (n-C14:1) + H2O -> sn-Glycero-3-phosphoethanolamine + H+ + tetradecenoate (n-C14:1)  (cytosol)
   Genes: HMPREF9388_RS01645
   MetaNetX MNXR94195

161. Lysophospholipase L1 (2-acylglycerophosphoethanolamine, n-C16:0), EC 3.1.1.5
   1-Acyl-sn-glycero-3-phosphoethanolamine (n-C16:0) + H2O -> sn-Glycero-3-phosphoethanolamine + H+ + Hexadecanoate (n-C16:0)  (cytosol)
   Genes: HMPREF9388_RS01645
   MetaNetX MNXR3279

162. Lysophospholipase L1 (2-acylglycerophosphoethanolamine, n-C16:1), EC 3.1.1.5
   1-Acyl-sn-glycero-3-phosphoethanolamine (n-C16:1) + H2O -> sn-Glycero-3-phosphoethanolamine + H+ + Hexadecenoate (n-C16:1)  (cytosol)
   Genes: HMPREF9388_RS01645
   MetaNetX MNXR94196

163. Lysophospholipase L1 (2-acylglycerophosphoethanolamine, n-C18:0), EC 3.1.1.5
   1-Acyl-sn-glycero-3-phosphoethanolamine (n-C18:0) + H2O -> sn-Glycero-3-phosphoethanolamine + H+ + octadecanoate (n-C18:0)  (cytosol)
   Genes: HMPREF9388_RS01645
   MetaNetX MNXR80382

164. Lysophospholipase L1 (2-acylglycerophosphoethanolamine, n-C18:1), EC 3.1.1.5
   1-Acyl-sn-glycero-3-phosphoethanolamine (n-C18:1) + H2O -> sn-Glycero-3-phosphoethanolamine + H+ + octadecenoate (n-C18:1)  (cytosol)
   Genes: HMPREF9388_RS01645
   MetaNetX MNXR80383

165. Lysophospholipase L1 (2-acylglycerophosphoglycerol, n-C12:0), EC 3.1.1.5
   1-Acyl-sn-glycero-3-phosphoglycerol (n-C12:0) + H2O -> laurate + Glycerophosphoglycerol + H+  (cytosol)
   Genes: HMPREF9388_RS01645
   MetaNetX MNXR94197

166. Glycerophosphodiester phosphodiesterase (Glycerophosphoglycerol), EC 3.1.4.46
   Glycerophosphoglycerol + H2O -> Glycerol 3-phosphate + Glycerol + H+  (cytosol)
   Genes: HMPREF9388_RS03760 or WP_002898414.1
   MetaNetX MNXR69183

167. Lysophospholipase L1 (2-acylglycerophosphoglycerol, n-C14:0), EC 3.1.1.5
   1-Acyl-sn-glycero-3-phosphoglycerol (n-C14:0) + H2O -> Glycerophosphoglycerol + H+ + tetradecanoate (n-C14:0)  (cytosol)
   Genes: HMPREF9388_RS01645
   MetaNetX MNXR94198

168. Lysophospholipase L1 (2-acylglycerophosphoglycerol, n-C14:1), EC 3.1.1.5
   1-Acyl-sn-glycero-3-phosphoglycerol (n-C14:1) + H2O -> Glycerophosphoglycerol + H+ + tetradecenoate (n-C14:1)  (cytosol)
   Genes: HMPREF9388_RS01645
   MetaNetX MNXR94199

169. Lysophospholipase L1 (2-acylglycerophosphoglycerol, n-C16:0), EC 3.1.1.5
   1-Acyl-sn-glycero-3-phosphoglycerol (n-C16:0) + H2O -> Glycerophosphoglycerol + H+ + Hexadecanoate (n-C16:0)  (cytosol)
   Genes: HMPREF9388_RS01645
   MetaNetX MNXR94200

170. Lysophospholipase L1 (2-acylglycerophosphoglycerol, n-C16:1), EC 3.1.1.5
   1-Acyl-sn-glycero-3-phosphoglycerol (n-C16:1) + H2O -> Glycerophosphoglycerol + H+ + Hexadecenoate (n-C16:1)  (cytosol)
   Genes: HMPREF9388_RS01645
   MetaNetX MNXR94201

171. Lysophospholipase L1 (2-acylglycerophosphoglycerol, n-C18:0), EC 3.1.1.5
   1-Acyl-sn-glycero-3-phosphoglycerol (n-C18:0) + H2O -> Glycerophosphoglycerol + H+ + octadecanoate (n-C18:0)  (cytosol)
   Genes: HMPREF9388_RS01645
   MetaNetX MNXR94202

172. Lysophospholipase L1 (2-acylglycerophosphoglycerol, n-C18:1), EC 3.1.1.5
   1-Acyl-sn-glycero-3-phosphoglycerol (n-C18:1) + H2O -> Glycerophosphoglycerol + H+ + octadecenoate (n-C18:1)  (cytosol)
   Genes: HMPREF9388_RS01645
   MetaNetX MNXR69346

173. Lysophospholipase L2 (2-acylglycerophosphotidate, n-C12:0), EC 3.1.1.5
   2-dodecanoyl-sn-glycerol 3-phosphate + H2O -> laurate + Glycerol 3-phosphate + 2 H+  (cytosol)
   Genes: HMPREF9388_RS01645
   MetaNetX MNXR69347

174. Lysophospholipase L2 (2-acylglycerophosphotidate, n-C14:0), EC 3.1.1.5
   2-tetradecanoyl-sn-glycerol 3-phosphate + H2O -> Glycerol 3-phosphate + 2 H+ + tetradecanoate (n-C14:0)  (cytosol)
   Genes: HMPREF9388_RS01645
   MetaNetX MNXR69348

175. Lysophospholipase L2 (2-acylglycerophosphotidate, n-C14:1), EC 3.1.1.5
   2-tetradec-7-enoyl-sn-glycerol 3-phosphate + H2O -> Glycerol 3-phosphate + 2 H+ + tetradecenoate (n-C14:1)  (cytosol)
   Genes: HMPREF9388_RS01645
   MetaNetX MNXR69349

176. Lysophospholipase L2 (2-acylglycerophosphotidate, n-C16:0), EC 3.1.1.5
   2-hexadecanoyl-sn-glycerol 3-phosphate + H2O -> Glycerol 3-phosphate + 2 H+ + Hexadecanoate (n-C16:0)  (cytosol)
   Genes: HMPREF9388_RS01645
   MetaNetX MNXR83224

177. Lysophospholipase L2 (2-acylglycerophosphotidate, n-C16:1), EC 3.1.1.5
   2-hexadec-9-enoyl-sn-glycerol 3-phosphate + H2O -> Glycerol 3-phosphate + 2 H+ + Hexadecenoate (n-C16:1)  (cytosol)
   Genes: HMPREF9388_RS01645
   MetaNetX MNXR80385

178. Lysophospholipase L2 (2-acylglycerophosphotidate, n-C18:0), EC 3.1.1.5
   2-octadecanoyl-sn-glycerol 3-phosphate + H2O -> Glycerol 3-phosphate + 2 H+ + octadecanoate (n-C18:0)  (cytosol)
   Genes: HMPREF9388_RS01645
   MetaNetX MNXR83225

179. Lysophospholipase L2 (2-acylglycerophosphotidate, n-C18:1), EC 3.1.1.5
   2-octadec-11-enoyl-sn-glycerol 3-phosphate + H2O -> Glycerol 3-phosphate + 2 H+ + octadecenoate (n-C18:1)  (cytosol)
   Genes: HMPREF9388_RS01645
   MetaNetX MNXR69352

180. Lysophospholipase L2 (2-acylglycerophosphoethanolamine, n-C12:0), EC 3.1.1.5
   2-Acyl-sn-glycero-3-phosphoethanolamine (n-C12:0) + H2O -> laurate + sn-Glycero-3-phosphoethanolamine + H+  (cytosol)
   Genes: HMPREF9388_RS01645
   MetaNetX MNXR94217

181. Lysophospholipase L2 (2-acylglycerophosphoethanolamine, n-C14:0), EC 3.1.1.5
   2-Acyl-sn-glycero-3-phosphoethanolamine (n-C14:0) + H2O -> sn-Glycero-3-phosphoethanolamine + H+ + tetradecanoate (n-C14:0)  (cytosol)
   Genes: HMPREF9388_RS01645
   MetaNetX MNXR3312

182. Lysophospholipase L2 (2-acylglycerophosphoethanolamine, n-C14:1), EC 3.1.1.5
   2-Acyl-sn-glycero-3-phosphoethanolamine (n-C14:1) + H2O -> sn-Glycero-3-phosphoethanolamine + H+ + tetradecenoate (n-C14:1)  (cytosol)
   Genes: HMPREF9388_RS01645
   MetaNetX MNXR94218

183. Lysophospholipase L2 (2-acylglycerophosphoethanolamine, n-C16:0), EC 3.1.1.5
   2-Acyl-sn-glycero-3-phosphoethanolamine (n-C16:0) + H2O -> sn-Glycero-3-phosphoethanolamine + H+ + Hexadecanoate (n-C16:0)  (cytosol)
   Genes: HMPREF9388_RS01645
   MetaNetX MNXR69370

184. Lysophospholipase L2 (2-acylglycerophosphoethanolamine, n-C16:1), EC 3.1.1.5
   2-Acyl-sn-glycero-3-phosphoethanolamine (n-C16:1) + H2O -> sn-Glycero-3-phosphoethanolamine + H+ + Hexadecenoate (n-C16:1)  (cytosol)
   Genes: HMPREF9388_RS01645
   MetaNetX MNXR94219

185. Lysophospholipase L2 (2-acylglycerophosphoethanolamine, n-C18:0), EC 3.1.1.5
   2-Acyl-sn-glycero-3-phosphoethanolamine (n-C18:0) + H2O -> sn-Glycero-3-phosphoethanolamine + H+ + octadecanoate (n-C18:0)  (cytosol)
   Genes: HMPREF9388_RS01645
   MetaNetX MNXR69371

186. Lysophospholipase L2 (2-acylglycerophosphoethanolamine, n-C18:1), EC 3.1.1.5
   2-Acyl-sn-glycero-3-phosphoethanolamine (n-C18:1) + H2O -> sn-Glycero-3-phosphoethanolamine + H+ + octadecenoate (n-C18:1)  (cytosol)
   Genes: HMPREF9388_RS01645
   MetaNetX MNXR94220

187. Lysophospholipase L2 (2-acylglycerophosphoglycerol, n-C12:0), EC 3.1.1.5
   2-Acyl-sn-glycero-3-phosphoglycerol (n-C12:0) + H2O -> laurate + Glycerophosphoglycerol + H+  (cytosol)
   Genes: HMPREF9388_RS01645
   MetaNetX MNXR94221

188. Lysophospholipase L2 (2-acylglycerophosphoglycerol, n-C14:0), EC 3.1.1.5
   2-Acyl-sn-glycero-3-phosphoglycerol (n-C14:0) + H2O -> Glycerophosphoglycerol + H+ + tetradecanoate (n-C14:0)  (cytosol)
   Genes: HMPREF9388_RS01645
   MetaNetX MNXR94222

189. Lysophospholipase L2 (2-acylglycerophosphoglycerol, n-C14:1), EC 3.1.1.5
   2-Acyl-sn-glycero-3-phosphoglycerol (n-C14:1) + H2O -> Glycerophosphoglycerol + H+ + tetradecenoate (n-C14:1)  (cytosol)
   Genes: HMPREF9388_RS01645
   MetaNetX MNXR94223

190. Lysophospholipase L2 (2-acylglycerophosphoglycerol, n-C16:0), EC 3.1.1.5
   2-Acyl-sn-glycero-3-phosphoglycerol (n-C16:0) + H2O -> Glycerophosphoglycerol + H+ + Hexadecanoate (n-C16:0)  (cytosol)
   Genes: HMPREF9388_RS01645
   MetaNetX MNXR94224

191. Lysophospholipase L2 (2-acylglycerophosphoglycerol, n-C16:1), EC 3.1.1.5
   2-Acyl-sn-glycero-3-phosphoglycerol (n-C16:1) + H2O -> Glycerophosphoglycerol + H+ + Hexadecenoate (n-C16:1)  (cytosol)
   Genes: HMPREF9388_RS01645
   MetaNetX MNXR94225

192. Lysophospholipase L2 (2-acylglycerophosphoglycerol, n-C18:0), EC 3.1.1.5
   2-Acyl-sn-glycero-3-phosphoglycerol (n-C18:0) + H2O -> Glycerophosphoglycerol + H+ + octadecanoate (n-C18:0)  (cytosol)
   Genes: HMPREF9388_RS01645
   MetaNetX MNXR94226

193. Lysophospholipase L2 (2-acylglycerophosphoglycerol, n-C18:1), EC 3.1.1.5
   2-Acyl-sn-glycero-3-phosphoglycerol (n-C18:1) + H2O -> Glycerophosphoglycerol + H+ + octadecenoate (n-C18:1)  (cytosol)
   Genes: HMPREF9388_RS01645
   MetaNetX MNXR94227

194. CTP:N-methylethanolamine-phosphate cytidylyltransferase
   N-methylethanolaminium phosphate(1-) + CTP + H+ <-> CDP-N-methylethanolamine + Diphosphate  (cytosol)
   Genes: HMPREF9388_RS00890 or WP_002899243.1

195. Phosphoethanolamine Cytidyltransferase, EC 2.7.7.14
   CTP + O-phosphonatoethanaminium(1-) + H+ -> CDP-ethanolamine(1-) + Diphosphate  (cytosol)
   Genes: HMPREF9388_RS04975
   Rhea 24595; KEGG R02038; MetaNetX MNXR102498

196. Alkyl Acylglycerol Phosphoethanolamine Transferase
   1-alkyl 2-acylglycerol + CDP-ethanolamine(1-) + H+ -> 1-alkyl 2-acylglycerol 3-phosphoethanolamine + CMP + H2O  (cytosol)
   Genes: WP_002896941.1 or HMPREF9388_RS10690

Subsystem: Glycerophospholipid metabolism